Pathway: Mycolic acid biosynthesis - Streptomyces sp. Sge12
KEGG pathway stsg00074
Organism: Streptomyces sp. Sge12 (Prokaryotes > Bacteria > Actinomycetota > Streptomyces)
Derived from the reference map by orthology, which does not show that the pathway is active here.
Only part of this genome's gene assignments is listed here.
Class: Metabolism > Lipid metabolism

Mycolic acids are alpha-alkyl, beta-hydroxy long-chain fatty acids, which are essential components of the cell walls of mycobacteria and related bacteria such as Nocardia and Rhodococcus. The structures of mycolic acids are composed of a meromycolic chain and an alpha-branch. Functional groups and carbon chain lengths vary depending on the genus, species and strain levels of bacteria. Corynebacteria also synthesize mycolic acids, called corynomycolic acids, which are shorter and less modified than mycobacterial mycolic acids. In mycobacteria, the biosynthetic pathway starts with de novo synthesis and elongation of fatty acids by FAS I and FAS II, respectively. FAS II products undergo further elongation, desaturation and modification to produce meromycolic acids, while carboxylation of very-long-chain acyl-CoA further elongated by FAS I yields carboxyacyl-CoA (alpha-branch). Mycolic beta-ketoester formed by condensation of the activated meromycolic chain and the carboxylated acyl chain, upon reduction, leads to the mature mycolate, TMM (trehalose monomycolate). Mycolyltransferase (Ag85) then catalyzes the transfer of a mycolate from TMM to the cell wall arabinogalactan and to other TMMs to form mAGP and TDM (trehalose dimycolate), respectively.

Reactions
- Very-long-chain acyl-CoA => Very-long-chain alpha-carboxyacyl-CoA. ATP + Very-long-chain acyl-CoA + HCO3- <=> ADP + Orthophosphate + Very-long-chain alpha-carboxyacyl-CoA (R13256, EC 6.4.1.-). Catalysed by acyl-CoA carboxylase epsilon subunit: B6R96_13800.
